A KEGG organism pathway
Organism: Amycolatopsis sp. BJA-103 (Prokaryotes > Bacteria > Actinomycetota > Amycolatopsis)
Projected from a reference pathway through KEGG orthologs, so not all of it need apply to this organism.

## Reactions
  Chorismate <=> Isochorismate (R01717, EC 5.4.4.2). Catalysed by isochorismate synthase: BKN51_14815, BKN51_29255.
  Isochorismate => (2S,3S)-2,3-Dihydro-2,3-dihydroxybenzoate. Isochorismate + H2O <=> (2S,3S)-2,3-Dihydro-2,3-dihydroxybenzoate + Pyruvate (R03037, EC 3.3.2.1). Catalysed by bifunctional isochorismate lyase / aryl carrier protein: BKN51_14805.
  (2S,3S)-2,3-Dihydro-2,3-dihydroxybenzoate => 2,3-Dihydroxybenzoate. (2S,3S)-2,3-Dihydro-2,3-dihydroxybenzoate + NAD+ <=> 2,3-Dihydroxybenzoate + NADH + H+ (R01505, EC 1.3.1.28). Catalysed by 2,3-dihydro-2,3-dihydroxybenzoate dehydrogenase: BKN51_14820.
  2,3-Dihydroxybenzoate => Enterochelin. 6 ATP + 3 2,3-Dihydroxybenzoate + 3 L-Serine <=> Enterochelin + 6 AMP + 6 Diphosphate (R07644, EC 6.3.2.14). Catalysed by bifunctional isochorismate lyase / aryl carrier protein: BKN51_14805; 2,3-dihydroxybenzoate---[aryl-carrier protein] ligase: entE (BKN51_14810).

Name of this pathway: Biosynthesis of siderophore group nonribosomal peptides - Amycolatopsis sp. BJA-103
KEGG pathway amyb01053
Class: Metabolism > Metabolism of terpenoids and polyketides
